EMBL GEMs Oscillatoria nigro viridis PCC 7112: Putative Transporters
Organism: Oscillatoria nigro viridis PCC 7112
3 reactions.
The model file names no subsystems; reactions are grouped by the subsystem or pathway that their identifiers have in BiGG, VMH, KEGG or MetaCyc, so a group may be only a fragment of its pathway.

reaction | equation | compartment | EC | gene rule | PMID
CYNTt2: Cyanate transport via proton symport | Cyanate [extracellular space] + H+ [extracellular space] => Cyanate [cytosol] + H+ [cytosol] | several | - | - | -
GALCTt2r: D-galactarte transport via proton symport, reversible | D-Galactarate [extracellular space] + H+ [extracellular space] <=> D-Galactarate [cytosol] + H+ [cytosol] | several | - | - | -
GLUABUTt7: 4-aminobutyrate/glutamate antiport | 4-Aminobutanoate [cytosol] + L-Glutamate [extracellular space] <=> L-Glutamate [cytosol] + 4-Aminobutanoate [extracellular space] | several | - | - | -